Pathway: Metabolic pathways - Vibrio syngnathi (part 5 of 8)
KEGG pathway vsy01100
Organism: Vibrio syngnathi (Prokaryotes > Bacteria > other Gammaproteobacteria > Vibrio)
The steps and any description are KEGG's general ones. This genome's genes are matched to them by orthology.

C5 isoprenoid biosynthesis, non-mevalonate pathway (module M00096, partly present):
(1) D-Glyceraldehyde 3-phosphate + Pyruvate <=> 1-Deoxy-D-xylulose 5-phosphate. Pyruvate + D-Glyceraldehyde 3-phosphate <=> 1-Deoxy-D-xylulose 5-phosphate + CO2 (R05636, EC 2.2.1.7). Catalysed by 1-deoxy-D-xylulose-5-phosphate synthase: dxs (K08M4_07030).
(2) 1-Deoxy-D-xylulose 5-phosphate <=> 2-C-Methyl-D-erythritol 4-phosphate. 2-C-Methyl-D-erythritol 4-phosphate + NADP+ <=> 1-Deoxy-D-xylulose 5-phosphate + NADPH + H+ (R05688, EC 1.1.1.267). Catalysed by 1-deoxy-D-xylulose-5-phosphate reductoisomerase: dxr (K08M4_22470).
(3) 2-C-Methyl-D-erythritol 4-phosphate <=> 4-(Cytidine 5'-diphospho)-2-C-methyl-D-erythritol. 2-C-Methyl-D-erythritol 4-phosphate + CTP <=> 4-(Cytidine 5'-diphospho)-2-C-methyl-D-erythritol + Diphosphate (R05633, EC 2.7.7.60). Catalysed by 2-C-methyl-D-erythritol 4-phosphate cytidylyltransferase: ispD (K08M4_04970).
(4) 4-(Cytidine 5'-diphospho)-2-C-methyl-D-erythritol <=> 2-Phospho-4-(cytidine 5'-diphospho)-2-C-methyl-D-erythritol. 4-(Cytidine 5'-diphospho)-2-C-methyl-D-erythritol + ATP <=> 2-Phospho-4-(cytidine 5'-diphospho)-2-C-methyl-D-erythritol + ADP (R05634, EC 2.7.1.148). Catalysed by 4-diphosphocytidyl-2-C-methyl-D-erythritol kinase: ispE (K08M4_07560).
(5) 2-Phospho-4-(cytidine 5'-diphospho)-2-C-methyl-D-erythritol <=> 2-C-Methyl-D-erythritol 2,4-cyclodiphosphate. 2-Phospho-4-(cytidine 5'-diphospho)-2-C-methyl-D-erythritol <=> 2-C-Methyl-D-erythritol 2,4-cyclodiphosphate + CMP (R05637, EC 4.6.1.12). Catalysed by 2-C-methyl-D-erythritol 2,4-cyclodiphosphate synthase: ispF (K08M4_04980).
(6) 2-C-Methyl-D-erythritol 2,4-cyclodiphosphate <=> 1-Hydroxy-2-methyl-2-butenyl 4-diphosphate. 2-C-Methyl-D-erythritol 2,4-cyclodiphosphate + 2 Reduced ferredoxin <=> 1-Hydroxy-2-methyl-2-butenyl 4-diphosphate + H2O + 2 Oxidized ferredoxin (R08689, EC 1.17.7.1). Catalysed by (E)-4-hydroxy-3-methylbut-2-enyl-diphosphate synthase: ispG (K08M4_23750). Alternatively: 1-Hydroxy-2-methyl-2-butenyl 4-diphosphate + H2O + Oxidized flavodoxin <=> 2-C-Methyl-D-erythritol 2,4-cyclodiphosphate + Reduced flavodoxin (R10859, EC 1.17.7.3). Catalysed by (E)-4-hydroxy-3-methylbut-2-enyl-diphosphate synthase: ispG.
(7) 1-Hydroxy-2-methyl-2-butenyl 4-diphosphate <=> Isopentenyl diphosphate. 1-Hydroxy-2-methyl-2-butenyl 4-diphosphate + 2 Reduced ferredoxin + 2 H+ <=> Isopentenyl diphosphate + 2 Oxidized ferredoxin + H2O (R05884, EC 1.17.7.4). Catalysed by 4-hydroxy-3-methylbut-2-en-1-yl diphosphate reductase: ispH (K08M4_24510).
(8) Isopentenyl diphosphate <=> Dimethylallyl diphosphate. Reaction R01123. No gene is listed for this step.

Pimeloyl-ACP biosynthesis, BioC-BioH pathway, malonyl-ACP => pimeloyl-ACP (module M00572, partly present):
(1) Malonyl-[acyl-carrier protein] <=> Malonyl-[acp] methyl ester. S-Adenosyl-L-methionine + Malonyl-[acyl-carrier protein] <=> S-Adenosyl-L-homocysteine + Malonyl-[acp] methyl ester (R09543, EC 2.1.1.197). Catalysed by malonyl-CoA O-methyltransferase: bioC_2 (K08M4_19470).
(2) Malonyl-[acp] methyl ester <=> 3-Ketoglutaryl-[acp] methyl ester. Malonyl-[acp] methyl ester + Malonyl-[acyl-carrier protein] <=> 3-Ketoglutaryl-[acp] methyl ester + CO2 + Acyl-carrier protein (R10115, EC 2.3.1.179, 2.3.1.41). Catalysed by 3-oxoacyl-[acyl-carrier-protein] synthase I: fabF_2, fabB; 3-oxoacyl-[acyl-carrier-protein] synthase II: fabF_1, fabF_3.
(3) 3-Ketoglutaryl-[acp] methyl ester <=> 3-Hydroxyglutaryl-[acp] methyl ester. 3-Ketoglutaryl-[acp] methyl ester + NADPH + H+ <=> 3-Hydroxyglutaryl-[acp] methyl ester + NADP+ (R10116, EC 1.1.1.100). Catalysed by 3-oxoacyl-[acyl-carrier protein] reductase: fabG_1, fabG_2.
(4) 3-Hydroxyglutaryl-[acp] methyl ester <=> Enoylglutaryl-[acp] methyl ester. 3-Hydroxyglutaryl-[acp] methyl ester <=> Enoylglutaryl-[acp] methyl ester + H2O (R10117, EC 4.2.1.59). Catalysed by 3-hydroxyacyl-[acyl-carrier-protein] dehydratase: fabZ.
(5) Enoylglutaryl-[acp] methyl ester <=> Glutaryl-[acp] methyl ester. Reaction R10118. No gene is listed for this step.
(6) Glutaryl-[acp] methyl ester <=> 3-Ketopimeloyl-[acp] methyl ester. Glutaryl-[acp] methyl ester + Malonyl-[acyl-carrier protein] <=> 3-Ketopimeloyl-[acp] methyl ester + CO2 + Acyl-carrier protein (R10119, EC 2.3.1.179, 2.3.1.41). Catalysed by 3-oxoacyl-[acyl-carrier-protein] synthase I: fabF_2, fabB; 3-oxoacyl-[acyl-carrier-protein] synthase II: fabF_1, fabF_3.
(7) 3-Ketopimeloyl-[acp] methyl ester <=> 3-Hydroxypimeloyl-[acp] methyl ester. 3-Ketopimeloyl-[acp] methyl ester + NADPH + H+ <=> 3-Hydroxypimeloyl-[acp] methyl ester + NADP+ (R10120, EC 1.1.1.100). Catalysed by 3-oxoacyl-[acyl-carrier protein] reductase: fabG_1, fabG_2.
(8) 3-Hydroxypimeloyl-[acp] methyl ester <=> Enoylpimeloyl-[acp] methyl ester. 3-Hydroxypimeloyl-[acp] methyl ester <=> Enoylpimeloyl-[acp] methyl ester + H2O (R10121, EC 4.2.1.59). Catalysed by 3-hydroxyacyl-[acyl-carrier-protein] dehydratase: fabZ.
(9) Enoylpimeloyl-[acp] methyl ester <=> Pimeloyl-[acyl-carrier protein] methyl ester. Reaction R10122. No gene is listed for this step.
(10) Pimeloyl-[acyl-carrier protein] methyl ester <=> Pimeloyl-[acyl-carrier protein]. Pimeloyl-[acyl-carrier protein] methyl ester + H2O <=> Pimeloyl-[acyl-carrier protein] + Methanol (R09725, EC 3.1.1.85). Catalysed by pimeloyl-[acyl-carrier protein] methyl ester esterase: bioH (K08M4_28290).

Formaldehyde assimilation, serine pathway (module M00346, partly present):
(1) Glycine <=> L-Serine. Reaction R00945 (glyA__1, glyA__3), as in step 1 of module M00140.
(2) L-Serine <=> Hydroxypyruvate. L-Serine + Glyoxylate <=> Hydroxypyruvate + Glycine (R00588, EC 2.6.1.45). Catalysed by alanine-glyoxylate transaminase / serine-glyoxylate transaminase / serine-pyruvate transaminase: pucG (K08M4_26470).
(3) Hydroxypyruvate <=> D-Glycerate. D-Glycerate + NAD+ <=> Hydroxypyruvate + NADH + H+ (R01388, EC 1.1.1.29). Catalysed by glycerate dehydrogenase: K08M4_26120.
(4) D-Glycerate <=> 2-Phospho-D-glycerate. D-Glycerate + ATP <=> 2-Phospho-D-glycerate + ADP (R08572, EC 2.7.1.165). Catalysed by glycerate 2-kinase: garK (K08M4_31310).
(5) 2-Phospho-D-glycerate <=> Phosphoenolpyruvate. Reaction R00658 (eno), as in step 2 of module M00003.
(6) Phosphoenolpyruvate <=> Oxaloacetate. Reaction R00345 (ppc), as in step 3 of module M00173.
(7) Oxaloacetate <=> (S)-Malate. Reaction R00342 (mdh), as in step 10 of module M00009.
(8) (S)-Malate <=> L-Malyl-CoA. Reaction R01256. No gene is listed for this step.
(9) L-Malyl-CoA <=> Glyoxylate. Reaction R00473. No gene is listed for this step.
(10) Glyoxylate <=> Glycine. Reaction R00588 (pucG), as in step 2 of module M00346.

Photorespiration (module M00532, partly present):
(1) D-Ribulose 1,5-bisphosphate <=> 2-Phosphoglycolate + 3-Phospho-D-glycerate. Reaction R03140. No gene is listed for this step.
(2) 2-Phosphoglycolate <=> Glycolate. 2-Phosphoglycolate + H2O <=> Glycolate + Orthophosphate (R01334, EC 3.1.3.18). Catalysed by phosphoglycolate phosphatase: gph (K08M4_02530).
(3) Glycolate + Oxygen <=> Glyoxylate + Hydrogen peroxide. Reaction R00475. No gene is listed for this step.
(4) Hydrogen peroxide => Oxygen. 2 Hydrogen peroxide <=> Oxygen + 2 H2O (R00009, EC 1.11.1.6). Catalysed by catalase: katA (K08M4_31320).
(5) From the product of step 3: Glyoxylate + L-Glutamate <=> 2-Oxoglutarate + Glycine. Glycine + 2-Oxoglutarate <=> Glyoxylate + L-Glutamate (R00372, EC 2.6.1.44, 2.6.1.-). Catalysed by alanine-glyoxylate transaminase / serine-glyoxylate transaminase / serine-pyruvate transaminase: pucG; 2-aminoadipate transaminase: lysN (K08M4_42550).
* Alternative to step 5: Glyoxylate <=> Glycine. L-Alanine + Glyoxylate <=> Pyruvate + Glycine (R00369, EC 2.6.1.44, 2.6.1.-). Catalysed by alanine-glyoxylate transaminase / serine-glyoxylate transaminase / serine-pyruvate transaminase: pucG; 2-aminoadipate transaminase: lysN.
(6) Glycine <=> L-Serine. Reaction R00945 (glyA__1, glyA__3), as in step 1 of module M00140.
(7) L-Serine + Glyoxylate <=> Hydroxypyruvate + Glycine. Reaction R00588 (pucG), as in step 2 of module M00346.
(8) Hydroxypyruvate <=> D-Glycerate. Reaction R01388 (K08M4_26120), as in step 3 of module M00346.
(9) D-Glycerate <=> 3-Phospho-D-glycerate. Reaction R01514. No gene is listed for this step.
(10) From the product of step 7: Glycine <=> Ammonia. Reaction R01221 (gcvP, K08M4_02390, K08M4_05610, gcvT, gcvH), as in step 4 of module M00621.

Cobalamin biosynthesis, aerobic, uroporphyrinogen III => precorrin 2 => cobyrinate a,c-diamide (module M00925, partly present):
(1) Uroporphyrinogen III <=> Precorrin 2. Reaction R03194 (cysG_2, sumT, hemX), as in step 1 of module M00924.
(2) Precorrin 2 <=> Precorrin 3A. S-Adenosyl-L-methionine + Precorrin 2 <=> S-Adenosyl-L-homocysteine + Precorrin 3A + H+ (R03948, EC 2.1.1.130). Catalysed by precorrin-2/cobalt-factor-2 C20-methyltransferase: cbiL.
(3) Precorrin 3A <=> Precorrin 3B. Reaction R05217. No gene is listed for this step.
(4) Precorrin 3B <=> Precorrin 4. S-Adenosyl-L-methionine + Precorrin 3B <=> S-Adenosyl-L-homocysteine + Precorrin 4 (R05180, EC 2.1.1.131). Catalysed by precorrin-3B C17-methyltransferase / cobalt-factor III methyltransferase: cbiH.
(5) Precorrin 4 <=> Precorrin 5. S-Adenosyl-L-methionine + Precorrin 4 <=> S-Adenosyl-L-homocysteine + Precorrin 5 (R05181, EC 2.1.1.133). Catalysed by precorrin-4/cobalt-precorrin-4 C11-methyltransferase: cobM.
(6) Precorrin 5 <=> Precorrin 6X. Reaction R05219. No gene is listed for this step.
(7) Precorrin 6X <=> Precorrin 6Y. Reaction R05150. No gene is listed for this step.
(8) Precorrin 6Y <=> Precorrin 8X. 2 S-Adenosyl-L-methionine + Precorrin 6Y <=> 2 S-Adenosyl-L-homocysteine + Precorrin 8X + CO2 (R05149, EC 2.1.1.132). Catalysed by precorrin-6B C5,15-methyltransferase / cobalt-precorrin-6B C5,C15-methyltransferase: cobL.
(9) Precorrin 8X <=> Hydrogenobyrinate (R05177, EC 5.4.99.61). Catalysed by precorrin-8X/cobalt-precorrin-8 methylmutase: cobH.
(10) Hydrogenobyrinate <=> Hydrogenobyrinate a,c diamide. Hydrogenobyrinate + 2 L-Glutamine + 2 ATP + 2 H2O <=> Hydrogenobyrinate a,c diamide + 2 Orthophosphate + 2 L-Glutamate + 2 ADP (R05224, EC 6.3.5.9). Catalysed by cobyrinic acid a,c-diamide synthase: cobB.
(11) Hydrogenobyrinate a,c diamide <=> Cob(II)yrinate a,c diamide. Reaction R05227. No gene is listed for this step.

Pantothenate biosynthesis, valine/L-aspartate => pantothenate (module M00119, partly present):
(1) L-Valine <=> 3-Methyl-2-oxobutanoic acid. Reaction R01214 (ilvE), as in step 5 of module M00019.
(2) 3-Methyl-2-oxobutanoic acid <=> 2-Dehydropantoate. 5,10-Methylenetetrahydrofolate + 3-Methyl-2-oxobutanoic acid + H2O <=> Tetrahydrofolate + 2-Dehydropantoate (R01226, EC 2.1.2.11). Catalysed by 3-methyl-2-oxobutanoate hydroxymethyltransferase: panB (K08M4_05690).
(3) 2-Dehydropantoate <=> (R)-Pantoate. (R)-Pantoate + NADP+ <=> 2-Dehydropantoate + NADPH + H+ (R02472, EC 1.1.1.169). Catalysed by 2-dehydropantoate 2-reductase: panE (K08M4_23110).
(4) New starting compound: L-Aspartate <=> beta-Alanine. L-Aspartate <=> beta-Alanine + CO2 (R00489, EC 4.1.1.11). Catalysed by aspartate 1-decarboxylase: ddc (K08M4_17320).
(5) (R)-Pantoate + beta-Alanine <=> Pantothenate. ATP + (R)-Pantoate + beta-Alanine <=> AMP + Diphosphate + Pantothenate (R02473, EC 6.3.2.1). Catalysed by pantoate--beta-alanine ligase: panC (K08M4_05680).

Pyrimidine deoxyribonucleotide biosynthesis, UDP => dTTP (module M00938, partly present):
(1) UDP <=> dUDP. Reaction R02018 (K08M4_17850, K08M4_18240, K08M4_17840, K08M4_18250), as in step 7 of module M00053.
(2) dUDP <=> dUTP. Reaction R02331 (K08M4_23780), as in step 8 of module M00053.
(3) dUTP <=> dUMP. Reaction R02100. No gene is listed for this step.
(4) dUMP <=> dTMP. dUMP + 5,10-Methylenetetrahydrofolate <=> Dihydrofolate + dTMP (R02101, EC 2.1.1.45). Catalysed by thymidylate synthase: K08M4_24610.
(5) dTMP <=> dTDP. ATP + dTMP <=> ADP + dTDP (R02094, EC 2.7.4.9). Catalysed by dTMP kinase: K08M4_10270.
(6) dTDP <=> dTTP. ATP + dTDP <=> ADP + dTTP (R02093, EC 2.7.4.6). Catalysed by nucleoside-diphosphate kinase: K08M4_23780.

Semi-phosphorylative Entner-Doudoroff pathway, gluconate => glycerate-3P (module M00308, partly present):
(1) D-Gluconic acid <=> 2-Dehydro-3-deoxy-D-gluconate. Reaction R01538. No gene is listed for this step.
(2) 2-Dehydro-3-deoxy-D-gluconate <=> 2-Dehydro-3-deoxy-6-phospho-D-gluconate. ATP + 2-Dehydro-3-deoxy-D-gluconate <=> ADP + 2-Dehydro-3-deoxy-6-phospho-D-gluconate (R01541, EC 2.7.1.45). Catalysed by 2-dehydro-3-deoxygluconokinase: kdgK_1 (K08M4_12370), kdgK_3 (K08M4_30620).
(3) 2-Dehydro-3-deoxy-6-phospho-D-gluconate <=> D-Glyceraldehyde 3-phosphate + Pyruvate (R05605, EC 4.1.2.14). Catalysed by 2-dehydro-3-deoxyphosphogluconate aldolase / (4S)-4-hydroxy-2-oxoglutarate aldolase: eda_1 (K08M4_12360), eda_2 (K08M4_30610).
(4) D-Glyceraldehyde 3-phosphate <=> 3-Phospho-D-glyceroyl phosphate. Reaction R01061 (gapA, gap), as in step 5 of module M00003.
(5) 3-Phospho-D-glyceroyl phosphate <=> 3-Phospho-D-glycerate. Reaction R01512 (pgk), as in step 4 of module M00003.

Adenine ribonucleotide degradation, AMP => Urate (module M00958, partly present):
(1) AMP <=> IMP. Reaction R00181. No gene is listed for this step.
(2) IMP <=> Inosine. IMP + H2O <=> Inosine + Orthophosphate (R01126, EC 3.1.3.5). Catalysed by 5'-nucleotidase: K08M4_37560; 5'/3'-nucleotidase: surE (K08M4_05000); 5'-nucleotidase / UDP-sugar diphosphatase: yfkN (K08M4_07640).
(3) From the substrate of step 1: AMP <=> Adenosine. AMP + H2O <=> Adenosine + Orthophosphate (R00183, EC 3.1.3.5). Catalysed by 5'-nucleotidase: K08M4_37560; 5'/3'-nucleotidase: surE; 5'-nucleotidase / UDP-sugar diphosphatase: yfkN.
(4) Adenosine <=> Inosine. Adenosine + H2O <=> Inosine + Ammonia (R01560, EC 3.5.4.4). Catalysed by adenosine deaminase: K08M4_30690; purine-nucleoside/S-methyl-5'-thioadenosine phosphorylase / adenosine deaminase: yfiH (K08M4_24280).
(5) Inosine <=> Hypoxanthine. Inosine + Orthophosphate <=> Hypoxanthine + alpha-D-Ribose 1-phosphate (R01863, EC 2.4.2.1). Catalysed by purine-nucleoside phosphorylase: deoD1 (K08M4_06450), deoD (K08M4_31790); purine-nucleoside/S-methyl-5'-thioadenosine phosphorylase / adenosine deaminase: yfiH; purine/pyrimidine-nucleoside phosphorylase: K08M4_42690.
(6) Hypoxanthine <=> Xanthine. Reaction R01768 or R01769. No gene is listed for this step.
(7) Xanthine <=> Urate. Reaction R02103 or R02107. No gene is listed for this step.

Isoleucine biosynthesis, pyruvate => 2-oxobutanoate (module M00535, partly present):
(1) Pyruvate <=> (R)-2-Methylmalate. Reaction R07399. No gene is listed for this step.
(2) (R)-2-Methylmalate <=> 2-Methylmaleate. (R)-2-Methylmalate <=> 2-Methylmaleate + H2O (R03896, EC 4.2.1.35). Catalysed by 3-isopropylmalate/(R)-2-methylmalate dehydratase large subunit: leuC; 3-isopropylmalate/(R)-2-methylmalate dehydratase small subunit: leuD1.
(3) 2-Methylmaleate <=> D-erythro-3-Methylmalate. 2-Methylmaleate + H2O <=> D-erythro-3-Methylmalate (R03898, EC 4.2.1.35). Catalysed by 3-isopropylmalate/(R)-2-methylmalate dehydratase large subunit: leuC; 3-isopropylmalate/(R)-2-methylmalate dehydratase small subunit: leuD1.
(4) D-erythro-3-Methylmalate <=> 2-Oxobutanoate. 2-Oxobutanoate + CO2 + NADH + H+ <=> D-erythro-3-Methylmalate + NAD+ (R00994, EC 1.1.1.85). Catalysed by 3-isopropylmalate dehydrogenase: leuB.

Cysteine biosynthesis, methionine => cysteine (module M00609, partly present):
(1) L-Methionine <=> S-Adenosyl-L-methionine. Orthophosphate + Diphosphate + S-Adenosyl-L-methionine <=> ATP + L-Methionine + H2O (R00177, EC 2.5.1.6). Catalysed by S-adenosylmethionine synthetase: metK (K08M4_04520).
(2) S-Adenosyl-L-methionine <=> S-Adenosyl-L-homocysteine. Reaction R10404. No gene is listed for this step.
(3) S-Adenosyl-L-homocysteine <=> S-Ribosyl-L-homocysteine. S-Adenosyl-L-homocysteine + H2O <=> S-Ribosyl-L-homocysteine + Adenine (R00194, EC 3.2.2.9). Catalysed by adenosylhomocysteine nucleosidase: mtnN (K08M4_25020).
(4) S-Ribosyl-L-homocysteine <=> L-Homocysteine. S-Ribosyl-L-homocysteine <=> (S)-4,5-Dihydroxypentane-2,3-dione + L-Homocysteine (R01291, EC 4.4.1.21). Catalysed by S-ribosylhomocysteine lyase: luxS (K08M4_05410).
(5) L-Homocysteine <=> L-Cystathionine. Reaction R10305. No gene is listed for this step.
(6) L-Cystathionine <=> L-Cysteine. Reaction R01001. No gene is listed for this step.

Arginine succinyltransferase pathway, arginine => glutamate (module M00879, partly present):
(1) L-Arginine <=> N2-Succinyl-L-arginine. Succinyl-CoA + L-Arginine <=> CoA + N2-Succinyl-L-arginine (R00832, EC 2.3.1.109). Catalysed by arginine N-succinyltransferase: astA (K08M4_02590).
(2) N2-Succinyl-L-arginine <=> N2-Succinyl-L-ornithine. Reaction R04189. No gene is listed for this step.
(3) N2-Succinyl-L-ornithine <=> N-Succinyl-L-glutamate 5-semialdehyde. Reaction R04217. No gene is listed for this step.
(4) N-Succinyl-L-glutamate 5-semialdehyde <=> N-Succinyl-L-glutamate. N-Succinyl-L-glutamate 5-semialdehyde + NAD+ + H2O <=> N-Succinyl-L-glutamate + NADH + H+ (R05049, EC 1.2.1.71). Catalysed by succinylglutamic semialdehyde dehydrogenase: astD (K08M4_02600).
(5) N-Succinyl-L-glutamate <=> L-Glutamate. N-Succinyl-L-glutamate + H2O <=> L-Glutamate + Succinate (R00411, EC 3.5.1.96). Catalysed by succinylglutamate desuccinylase: astE_1 (K08M4_13170).

C10-C20 isoprenoid biosynthesis, bacteria (module M00364, partly present):
(1) Dimethylallyl diphosphate + Isopentenyl diphosphate <=> Geranyl diphosphate. Dimethylallyl diphosphate + Isopentenyl diphosphate <=> Diphosphate + Geranyl diphosphate (R01658, EC 2.5.1.1). Catalysed by farnesyl diphosphate synthase: ispA (K08M4_07040).
(2) Geranyl diphosphate + Isopentenyl diphosphate <=> trans,trans-Farnesyl diphosphate. Geranyl diphosphate + Isopentenyl diphosphate <=> Diphosphate + trans,trans-Farnesyl diphosphate (R02003, EC 2.5.1.10). Catalysed by farnesyl diphosphate synthase: ispA.
(3) trans,trans-Farnesyl diphosphate + Isopentenyl diphosphate <=> Geranylgeranyl diphosphate. Reaction R02061. No gene is listed for this step.

Polyamine biosynthesis, arginine => agmatine => putrescine => spermidine (module M00133, partly present):
(1) L-Arginine <=> Agmatine. L-Arginine <=> Agmatine + CO2 (R00566, EC 4.1.1.19). Catalysed by arginine decarboxylase: speA (K08M4_12310).
(2) Agmatine <=> Putrescine. Agmatine + H2O <=> Putrescine + Urea (R01157, EC 3.5.3.11). Catalysed by agmatinase: speB (K08M4_12320).
(3) New starting compound: S-Adenosyl-L-methionine <=> S-Adenosylmethioninamine. Reaction R00178. No gene is listed for this step.
(4) S-Adenosylmethioninamine + Putrescine <=> Spermidine. Reaction R01920. No gene is listed for this step.

Acylglycerol degradation (module M00098, partly present):
(1) Triacylglycerol <=> 1,2-Diacyl-sn-glycerol. Triacylglycerol + H2O <=> 1,2-Diacyl-sn-glycerol + Fatty acid (R02250, EC 3.1.1.3). Catalysed by triacylglycerol lipase: lip_1 (K08M4_31840).
(2) 1,2-Diacyl-sn-glycerol <=> 1-Acylglycerol. 1,2-Diacyl-sn-glycerol + H2O <=> 1-Acylglycerol + Fatty acid (R02687, EC 3.1.1.3). Catalysed by triacylglycerol lipase: lip_1.
(3) 1-Acylglycerol <=> Glycerol. Reaction R01351. No gene is listed for this step.

Galactose degradation, Leloir pathway, galactose => alpha-D-glucose-1P (module M00632, partly present):
(1) D-Galactose <=> alpha-D-Galactose (R10619, EC 5.1.3.3). Catalysed by aldose 1-epimerase: galM (K08M4_42390).
(2) alpha-D-Galactose <=> alpha-D-Galactose 1-phosphate. Reaction R01092. No gene is listed for this step.
(3) alpha-D-Galactose 1-phosphate + UDP-glucose <=> UDP-alpha-D-galactose + D-Glucose 1-phosphate. Reaction R00955. No gene is listed for this step.
(4) UDP-alpha-D-galactose <=> UDP-glucose. UDP-glucose <=> UDP-alpha-D-galactose (R00291, EC 5.1.3.2). Catalysed by UDP-glucose 4-epimerase: galE (K08M4_37110).

Guanine ribonucleotide degradation, GMP => Urate (module M00959, partly present):
(1) GMP <=> Guanosine. GMP + H2O <=> Guanosine + Orthophosphate (R01227, EC 3.1.3.5). Catalysed by 5'-nucleotidase: K08M4_37560; 5'/3'-nucleotidase: surE; 5'-nucleotidase / UDP-sugar diphosphatase: yfkN.
(2) Guanosine <=> Guanine. Guanosine + Orthophosphate <=> Guanine + alpha-D-Ribose 1-phosphate (R02147, EC 2.4.2.1). Catalysed by purine-nucleoside phosphorylase: deoD1, deoD; purine-nucleoside/S-methyl-5'-thioadenosine phosphorylase / adenosine deaminase: yfiH; purine/pyrimidine-nucleoside phosphorylase: K08M4_42690.
(3) Guanine <=> Xanthine. Reaction R01676. No gene is listed for this step.
(4) Xanthine <=> Urate. Reaction R02103 or R02107. No gene is listed for this step.

GDP-DDmanHep biosynthesis, sedoheptulose-7P => GDP-DDmanHep (module M01028, partly present):
(1) Sedoheptulose 7-phosphate <=> D-glycero-alpha-D-manno-Heptose 7-phosphate (R09769, EC 5.3.1.28). Catalysed by D-sedoheptulose 7-phosphate isomerase: gmhA.
(2) D-glycero-alpha-D-manno-Heptose 7-phosphate <=> D-glycero-alpha-D-manno-Heptose 1,7-bisphosphate. Reaction R09770. No gene is listed for this step.
(3) D-glycero-alpha-D-manno-Heptose 1,7-bisphosphate <=> D-glycero-alpha-D-manno-Heptose 1-phosphate. D-glycero-alpha-D-manno-Heptose 1,7-bisphosphate + H2O <=> D-glycero-alpha-D-manno-Heptose 1-phosphate + Orthophosphate (R09771, EC 3.1.3.83). Catalysed by D-glycero-D-manno-heptose 1,7-bisphosphate phosphatase: gmhB.
(4) D-glycero-alpha-D-manno-Heptose 1-phosphate <=> GDP-D-glycero-alpha-D-manno-heptose. Reaction R09772. No gene is listed for this step.

Further reactions:
* 3-Hydroxypropionyl-CoA <=> Propenoyl-CoA. 3-Hydroxypropionyl-CoA <=> Propenoyl-CoA + H2O (R03045, EC 4.2.1.17). Catalysed by 3-hydroxyacyl-CoA dehydrogenase / enoyl-CoA hydratase / 3-hydroxybutyryl-CoA epimerase: fadJ; 3-hydroxyacyl-CoA dehydrogenase / enoyl-CoA hydratase / 3-hydroxybutyryl-CoA epimerase / enoyl-CoA isomerase: fadB.
* Propenoyl-CoA <=> Propanoyl-CoA. Propanoyl-CoA + NADP+ <=> Propenoyl-CoA + NADPH + H+ (R00919, EC 1.3.1.-). Catalysed by acrylyl-CoA reductase (NADPH): acuI (K08M4_00140).
* Acetaldehyde <=> Acetyl-CoA. Acetaldehyde + CoA + NAD+ <=> Acetyl-CoA + NADH + H+ (R00228, EC 1.2.1.10). Catalysed by acetaldehyde dehydrogenase / alcohol dehydrogenase: adhE (K08M4_09580).
* 3-Oxo-OPC8-CoA <=> OPC6-CoA. OPC6-CoA + Acetyl-CoA <=> CoA + 3-Oxo-OPC8-CoA (R07891, EC 2.3.1.16). Catalysed by acetyl-CoA acyltransferase: fadA, fadI.
* 3-Oxo-OPC6-CoA <=> OPC4-CoA. OPC4-CoA + Acetyl-CoA <=> CoA + 3-Oxo-OPC6-CoA (R07895, EC 2.3.1.16). Catalysed by acetyl-CoA acyltransferase: fadA, fadI.
* 3-Oxo-OPC4-CoA <=> (+)-7-Isojasmonic acid CoA. (+)-7-Isojasmonic acid CoA + Acetyl-CoA <=> CoA + 3-Oxo-OPC4-CoA (R07899, EC 2.3.1.16). Catalysed by acetyl-CoA acyltransferase: fadA, fadI.
* 2-Oxoglutarate <=> L-Glutamate. L-Glutamate + NADP+ + H2O <=> 2-Oxoglutarate + Ammonia + NADPH + H+ (R00248, EC 1.4.1.13). Catalysed by glutamate synthase (NADPH) large chain: gltB_1 (K08M4_24970), gltB_3 (K08M4_24990); glutamate synthase (NADPH) small chain: gltB_2 (K08M4_24980), gltD (K08M4_25000).
* 5'-Methylthioadenosine <=> 5-Methylthio-D-ribose. 5'-Methylthioadenosine + H2O <=> Adenine + 5-Methylthio-D-ribose (R01401, EC 3.2.2.9). Catalysed by adenosylhomocysteine nucleosidase: mtnN.
* 5'-Methylthioadenosine <=> S-Methyl-5-thio-D-ribose 1-phosphate. 5'-Methylthioadenosine + Orthophosphate <=> Adenine + S-Methyl-5-thio-D-ribose 1-phosphate (R01402, EC 2.4.2.28). Catalysed by purine-nucleoside/S-methyl-5'-thioadenosine phosphorylase / adenosine deaminase: yfiH.
* 4-Methylthio-2-oxobutanoic acid <=> L-Methionine. 4-Methylthio-2-oxobutanoic acid + L-Glutamate <=> L-Methionine + 2-Oxoglutarate (R07396, EC 2.6.1.57). Catalysed by aromatic-amino-acid transaminase: aspC.
* (S)-3-Hydroxy-3-methylglutaryl-CoA <=> (R)-Mevalonate. (R)-Mevalonate + CoA + 2 NADP+ <=> (S)-3-Hydroxy-3-methylglutaryl-CoA + 2 NADPH + 2 H+ (R02082, EC 1.1.1.34). Catalysed by hydroxymethylglutaryl-CoA reductase (NADPH): K08M4_39220.
* trans-Anhydromevalonate 5-phosphate <=> Isopentenyl phosphate. trans-Anhydromevalonate 5-phosphate <=> Isopentenyl phosphate + CO2 (R12895, EC 4.1.1.126). Catalysed by flavin prenyltransferase: K08M4_03440.
* 5-Oxopentanoate <=> Glutarate. 5-Oxopentanoate + NAD+ + H2O <=> Glutarate + NADH + H+ (R02401, EC 1.2.1.20). Catalysed by succinate-semialdehyde dehydrogenase / glutarate-semialdehyde dehydrogenase: davD (K08M4_32430).
* L-2-Aminoadipate <=> 2-Oxoadipate. L-2-Aminoadipate + 2-Oxoglutarate <=> 2-Oxoadipate + L-Glutamate (R01939, EC 2.6.1.39). Catalysed by 2-aminoadipate transaminase: lysN.
* (R)-2-Hydroxyglutarate <=> 2-Oxoglutarate (R13036, EC 1.1.-.-). Catalysed by (R)-2-hydroxyglutarate dehydrogenase: K08M4_12050.
* Uridine <=> alpha-D-Ribose 1-phosphate. Uridine + Orthophosphate <=> Uracil + alpha-D-Ribose 1-phosphate (R01876, EC 2.4.2.2, 2.4.2.3). Catalysed by uridine phosphorylase: udp (K08M4_19900); purine/pyrimidine-nucleoside phosphorylase: K08M4_42690.
* 5-Carboxy-2-pentenoyl-CoA <=> (3S)-3-Hydroxyadipyl-CoA. 5-Carboxy-2-pentenoyl-CoA + H2O <=> (3S)-3-Hydroxyadipyl-CoA (R06942, EC 4.2.1.17). Catalysed by 3-hydroxyacyl-CoA dehydrogenase / enoyl-CoA hydratase / 3-hydroxybutyryl-CoA epimerase: fadJ; 3-hydroxyacyl-CoA dehydrogenase / enoyl-CoA hydratase / 3-hydroxybutyryl-CoA epimerase / enoyl-CoA isomerase: fadB.
* (3S)-3-Hydroxyadipyl-CoA <=> 3-Oxoadipyl-CoA. (3S)-3-Hydroxyadipyl-CoA + NAD+ <=> 3-Oxoadipyl-CoA + NADH + H+ (R06941, EC 1.1.1.35). Catalysed by 3-hydroxyacyl-CoA dehydrogenase / enoyl-CoA hydratase / 3-hydroxybutyryl-CoA epimerase: fadJ; 3-hydroxyacyl-CoA dehydrogenase / enoyl-CoA hydratase / 3-hydroxybutyryl-CoA epimerase / enoyl-CoA isomerase: fadB.
* 3-Oxoadipyl-CoA <=> Succinyl-CoA. Succinyl-CoA + Acetyl-CoA <=> CoA + 3-Oxoadipyl-CoA (R00829, EC 2.3.1.16). Catalysed by acetyl-CoA acyltransferase: fadA, fadI.
* Coproporphyrin III <=> Fe-coproporphyrin III. Fe-coproporphyrin III + 2 H+ <=> Coproporphyrin III + Fe2+ (R11329, EC 4.99.1.9). Catalysed by protoporphyrin/coproporphyrin ferrochelatase: hemH.
* L-Leucine <=> 4-Methyl-2-oxopentanoate. L-Leucine + 2-Oxoglutarate <=> 4-Methyl-2-oxopentanoate + L-Glutamate (R01090, EC 2.6.1.42). Catalysed by branched-chain amino acid aminotransferase: ilvE.
* Oxaloacetate <=> L-Aspartate. L-Aspartate + 2-Oxoglutarate <=> Oxaloacetate + L-Glutamate (R00355, EC 2.6.1.1). Catalysed by aspartate aminotransferase: tyrB.
* Pyruvate <=> L-Alanine. L-Alanine + 2-Oxoglutarate <=> Pyruvate + L-Glutamate (R00258, EC 2.6.1.2). Catalysed by alanine-synthesizing transaminase: alaA (K08M4_20780).
* N-Acetyl-L-citrulline <=> L-Citrulline. N-Acetyl-L-citrulline + H2O <=> Acetate + L-Citrulline (R09107, EC 3.5.1.16). Catalysed by acetylornithine deacetylase: argE.
* Anthraniloyl-CoA <=> 2-Methylquinolin-4-ol. Anthraniloyl-CoA + 2 Malonyl-CoA <=> 2-Methylquinolin-4-ol + 3 CO2 + 3 CoA (R12049, EC 2.3.1.-). Catalysed by acyl carrier protein: acpP_1 (K08M4_07890), K08M4_07900, acpP_2 (K08M4_10230).
* Indoleglycerol phosphate <=> Indole. Indoleglycerol phosphate <=> Indole + D-Glyceraldehyde 3-phosphate (R02340, EC 4.2.1.20). Catalysed by tryptophan synthase alpha chain: trpA; tryptophan synthase beta chain: trpB.
* Acetate <=> Acetyl-CoA. ATP + Acetate + CoA <=> AMP + Diphosphate + Acetyl-CoA (R00235, EC 6.2.1.1). Catalysed by acetyl-CoA synthetase: acs_1 (K08M4_01820).
* 5,10-Methylenetetrahydrofolate <=> 5-Methyltetrahydrofolate. 5-Methyltetrahydrofolate + NAD+ <=> 5,10-Methylenetetrahydrofolate + NADH + H+ (R07168, EC 1.5.1.54). Catalysed by methylenetetrahydrofolate reductase (NADH): metF (K08M4_02300).
* Thiamin monophosphate <=> Thiamine. Thiamin monophosphate + H2O <=> Thiamine + Orthophosphate (R02135, EC 3.1.3.1, 3.1.3.100). Catalysed by alkaline phosphatase: phoB_1; ribosome biogenesis GTPase / thiamine phosphate phosphatase: rsgA_1 (K08M4_27250), rsgA_2 (K08M4_31610).
* UDP-N-acetyl-alpha-D-glucosamine <=> UDP-2-acetamido-4-dehydro-2,6-dideoxyglucose. UDP-N-acetyl-alpha-D-glucosamine <=> UDP-2-acetamido-4-dehydro-2,6-dideoxyglucose + H2O (R10266, EC 4.2.1.135). Catalysed by UDP-N-acetylglucosamine 4,6-dehydratase: pglF (K08M4_27490).
* Starch <=> Maltodextrin. Starch + n H2O <=> (n+1) Maltodextrin (R11261, EC 3.2.1.68). Catalysed by isoamylase: glgX (K08M4_31400).
* L-Threonine <=> 2-Oxobutanoate. L-Threonine <=> 2-Oxobutanoate + Ammonia (R00996, EC 4.3.1.19). Catalysed by threonine dehydratase: ilvA (K08M4_29710).
* (Gal)1 (GlcNAc)2 (S)1 <=> (Gal)1 (GlcNAc)1 (S)1. G13074 + H2O <=> G01391 + N-Acetyl-D-glucosamine (R07809, EC 3.2.1.52). Catalysed by hexosaminidase: exo_I (K08M4_05880), chb (K08M4_07710).
* (Gal)1 (GlcNAc)2 (S)2 <=> (Gal)1 (GlcNAc)1 (S)1. G13073 + H2O <=> G01391 + N-Acetyl-D-glucosamine 6-sulfate (R07810, EC 3.2.1.52). Catalysed by hexosaminidase: exo_I, chb.
* 7,8-Dihydroneopterin 3'-triphosphate <=> 6-Pyruvoyltetrahydropterin. 7,8-Dihydroneopterin 3'-triphosphate <=> 6-Pyruvoyltetrahydropterin + Triphosphate (R04286, EC 4.2.3.12). Catalysed by 6-pyruvoyltetrahydropterin/6-carboxytetrahydropterin synthase: queD.
* Ammonia <=> L-Glutamine. ATP + L-Glutamate + Ammonia <=> ADP + Orthophosphate + L-Glutamine (R00253, EC 6.3.1.2). Catalysed by glutamine synthetase: glnA (K08M4_28560).
* (2R)-3-Sulfolactate <=> 3-Sulfopyruvate. (2R)-3-Sulfolactate + NAD+ <=> 3-Sulfopyruvate + NADH + H+ (R07136, EC 1.1.1.37). Catalysed by malate dehydrogenase: mdh.
* D-Mannonate <=> 2-Dehydro-3-deoxy-D-gluconate. D-Mannonate <=> 2-Dehydro-3-deoxy-D-gluconate + H2O (R05606, EC 4.2.1.8). Catalysed by mannonate dehydratase: rspA (K08M4_30640).
* O-Phospho-L-homoserine <=> L-Threonine. O-Phospho-L-homoserine + H2O <=> L-Threonine + Orthophosphate (R01466, EC 4.2.3.1). Catalysed by threonine synthase: thrC (K08M4_24860).
* Reduced FMN <=> FMN. Reduced FMN + NAD+ <=> FMN + NADH + H+ (R05705, EC 1.5.1.41). Catalysed by NAD(P)H-flavin reductase: fre (K08M4_00630).
* 5-Carboxymethyl-2-hydroxymuconate <=> 5-Carboxy-2-oxohept-3-enedioate (R04379, EC 5.3.3.10). Catalysed by 5-carboxymethyl-2-hydroxymuconate isomerase: hpcD (K08M4_02120).
* 1-Dephospho-KDO2-lipid A <=> 1-PEtN-KDO2-lipid A. Phosphatidylethanolamine + 1-Dephospho-KDO2-lipid A <=> Diacylglycerol + 1-PEtN-KDO2-lipid A (R12202, EC 2.7.8.43). Catalysed by lipid A ethanolaminephosphotransferase: K08M4_30010.
